One subsystem of Path2Models BMID000000142019, a genome-scale metabolic model of Deferribacter desulfuricans (strain DSM 14783 / JCM 11476 / NBRC 101012 / SSM1): 26 reactions and 42 genes.
The model assigns no subsystems; reactions are grouped by the KEGG pathway of their KEGG reaction, so a group may be only a fragment of its pathway. Arrows are two-way because the pipeline did not curate directions.

1. oxalosuccinate carboxy-lyase (2-oxoglutarate-forming), EC 1.1.1.41, 1.1.1.42, 4.1.1.-
   H(+) + oxalatosuccinate(3-) <-> CO(2) + 2-oxoglutarate  (intracellular)
   Genes: DEFDS_0918 or MetaCyc_GJ90_910_MONOMER

2. 2-oxoglutarate:ferredoxin oxidoreductase (decarboxylating), EC 1.2.7.3
   2 H(+) + CO(2) + 2 reduced ferredoxin + succinyl-CoA(5-) <-> CoA + 2 oxidized ferredoxin + 2-oxoglutarate  (intracellular)
   Genes: DEFDS_0633 or DEFDS_0634 or DEFDS_0635 or DEFDS_0636 or DEFDS_0804 or DEFDS_0805 or DEFDS_0922 or DEFDS_0923 or DEFDS_0924 or DEFDS_0925 or DEFDS_1513

3. Isocitrate:NAD+ oxidoreductase (decarboxylating), EC 1.1.1.286, 1.1.1.41
   NAD(+) + isocitrate(3-) <-> NADH(2-) + CO(2) + 2-oxoglutarate  (intracellular)
   Genes: DEFDS_0918

4. R00621, EC 1.2.4.2
   2 H(+) + 2-oxoglutarate + Thiamine diphosphate <-> CO(2) + 3-Carboxy-1-hydroxypropyl-ThPP  (intracellular)
   Genes: DEFDS_0633 or DEFDS_0634 or DEFDS_0635 or DEFDS_0636 or DEFDS_0804 or DEFDS_0805 or DEFDS_0922 or DEFDS_0923 or DEFDS_0924 or DEFDS_0925 or DEFDS_1513

5. R03316, EC 1.2.4.2
   [Dihydrolipoyllysine-residue succinyltransferase] S-succinyldihydrolipoyllysine + Thiamine diphosphate <-> 3-Carboxy-1-hydroxypropyl-ThPP + Enzyme N6-(lipoyl)lysine  (intracellular)
   Genes: DEFDS_0633 or DEFDS_0634 or DEFDS_0635 or DEFDS_0636 or DEFDS_0804 or DEFDS_0805 or DEFDS_0922 or DEFDS_0923 or DEFDS_0924 or DEFDS_0925 or DEFDS_1513

6. enzyme N6-(dihydrolipoyl)lysine:NAD+ oxidoreductase, EC 1.8.1.4
   H(+) + NADH(2-) + Enzyme N6-(lipoyl)lysine <-> dihydrolipoylprotein + NAD(+)  (intracellular)
   Genes: DEFDS_1513 or DEFDS_0633 or DEFDS_0634 or DEFDS_0635 or DEFDS_0636 or DEFDS_0804 or DEFDS_0805 or DEFDS_0922 or DEFDS_0923 or DEFDS_0924 or DEFDS_0925

7. succinyl-CoA:enzyme N6-(dihydrolipoyl)lysine S-succinyltransferase, EC 2.3.1.61
   dihydrolipoylprotein + succinyl-CoA(5-) <-> CoA + [Dihydrolipoyllysine-residue succinyltransferase] S-succinyldihydrolipoyllysine  (intracellular)
   Genes: DEFDS_0633 or DEFDS_0634 or DEFDS_0635 or DEFDS_0636 or DEFDS_0804 or DEFDS_0805 or DEFDS_0922 or DEFDS_0923 or DEFDS_0924 or DEFDS_0925 or DEFDS_1513

8. acetyl-CoA:enzyme N6-(dihydrolipoyl)lysine S-acetyltransferase, EC 2.3.1.12
   dihydrolipoylprotein + acetyl-CoA(4-) <-> CoA + [Dihydrolipoyllysine-residue acetyltransferase] S-acetyldihydrolipoyllysine  (intracellular)
   Genes: DEFDS_1513

9. R03270, EC 1.2.4.1
   H(+) + [Dihydrolipoyllysine-residue acetyltransferase] S-acetyldihydrolipoyllysine + Thiamine diphosphate <-> 2-Hydroxyethyl-ThPP + Enzyme N6-(lipoyl)lysine  (intracellular)
   Genes: DEFDS_1513

10. pyruvate:thiamin diphosphate acetaldehydetransferase (decarboxylating), EC 1.2.4.1, 2.2.1.6, 4.1.1.1
   H(+) + H(+) + pyruvate + Thiamine diphosphate <-> CO(2) + 2-Hydroxyethyl-ThPP  (intracellular)
   Genes: DEFDS_1666 or DEFDS_1667 or DEFDS_1513

11. ATP:oxaloacetate carboxy-lyase (transphosphorylating;phosphoenolpyruvate-forming), EC 4.1.1.49
   CO(2) + ADP + phosphoenolpyruvate <-> ATP + oxaloacetate  (intracellular)
   Genes: DEFDS_1461 or MetaCyc_GJ90_1450_MONOMER

12. acetyl-CoA:oxaloacetate C-acetyltransferase (thioester-hydrolysing), EC 2.3.3.1, 2.3.3.3, 4.1.3.7
   H2O + acetyl-CoA(4-) + oxaloacetate <-> H(+) + CoA + citrate  (intracellular)
   Genes: DEFDS_0814 or MetaCyc_GJ90_808_MONOMER

13. citrate hydro-lyase (cis-aconitate-forming), EC 4.2.1.3, 4.2.1.4
   H2O + cis-aconitate(3-) <-> citrate  (intracellular)
   Genes: DEFDS_0679 or DEFDS_0917 or MetaCyc_GJ90_671_MONOMER or MetaCyc_GJ90_909_MONOMER

14. acetyl-CoA:oxaloacetate C-acetyltransferase [(pro-S)-carboxymethyl-forming, ADP-phosphorylating], EC 2.3.3.8, 4.1.3.6
   CoA + citrate + ATP <-> acetyl-CoA(4-) + oxaloacetate + ADP + phosphate  (intracellular)
   Genes: DEFDS_0814

15. pyruvate:ferredoxin 2-oxidoreductase (CoA-acetylating), EC 1.2.7.-, 1.2.7.1
   H(+) + CO(2) + reduced ferredoxin + acetyl-CoA(4-) <-> CoA + oxidized ferredoxin + pyruvate  (intracellular)
   Genes: DEFDS_0568 or DEFDS_1513 or DEFDS_2103 or MetaCyc_GJ90_554_MONOMER

16. Pyruvate:carbon-dioxide ligase (ADP-forming), EC 6.4.1.1
   pyruvate + ATP + bicarbonate <-> H(+) + oxaloacetate + ADP + phosphate  (intracellular)
   Genes: DEFDS_1275 or MetaCyc_GJ90_1267_MONOMER

17. (S)-malate:NAD+ oxidoreductase, EC 1.1.1.299, 1.1.1.37, 1.1.1.38
   H(+) + NADH(2-) + oxaloacetate <-> NAD(+) + (S)-malate  (intracellular)
   Genes: DEFDS_0919 or MetaCyc_GJ90_911_MONOMER

18. (S)-malate hydro-lyase (fumarate-forming), EC 4.2.1.2
   H2O + fumarate(2-) <-> (S)-malate  (intracellular)
   Genes: DEFDS_0234 or DEFDS_0915 or DEFDS_0916 or MetaCyc_GJ90_240_MONOMER or MetaCyc_GJ90_907_MONOMER or MetaCyc_GJ90_908_MONOMER

19. GTP:oxaloacetate carboxy-lyase (adding GTP;phosphoenolpyruvate-forming), EC 4.1.1.32
   H(+) + oxaloacetate + GTP <-> CO(2) + GDP(2-) + phosphoenolpyruvate  (intracellular)
   Genes: DEFDS_1461

20. ITP:oxaloacetate carboxy-lyase (adding ITP; phosphoenolpyruvate-forming), EC 4.1.1.32, 4.1.1.49
   H(+) + CO(2) + phosphoenolpyruvate + IDP <-> ITP(3-) + oxaloacetate  (intracellular)
   Genes: DEFDS_1461

21. Succinate:CoA ligase (IDP-forming), EC 6.2.1.4
   H(+) + phosphate + IDP + succinyl-CoA(5-) <-> CoA + succinate(2-) + ITP(3-)  (intracellular)
   Genes: DEFDS_0920 or DEFDS_0921

22. Succinate:CoA ligase (ADP-forming), EC 6.2.1.4, 6.2.1.5
   ADP + phosphate + succinyl-CoA(5-) <-> CoA + succinate(2-) + ATP  (intracellular)
   Genes: DEFDS_0920 or DEFDS_0921

23. Succinate:CoA ligase (GDP-forming), EC 6.2.1.4
   H(+) + CoA + succinate(2-) + GTP <-> GDP(2-) + phosphate + succinyl-CoA(5-)  (intracellular)
   Genes: DEFDS_0920 or DEFDS_0921

24. Succinate:ubiquinone oxidoreductase, EC 1.3.5.1
   succinate(2-) + Ubiquinone <-> Ubiquinol + fumarate(2-)  (intracellular)
   Genes: DEFDS_0685 or DEFDS_0686 or DEFDS_0687 or DEFDS_0688

25. Isocitrate:NADP+ oxidoreductase, EC 1.1.1.42
   H(+) + oxalatosuccinate(3-) + NADPH <-> NADP(+) + isocitrate(3-)  (intracellular)
   Genes: DEFDS_0918

26. isocitrate hydro-lyase (cis-aconitate-forming), EC 4.2.1.3
   H2O + cis-aconitate(3-) <-> isocitrate(3-)  (intracellular)
   Genes: DEFDS_0679 or DEFDS_0917

Subsystem: Citrate cycle (TCA cycle)